A KEGG organism pathway
Organism: Streptomyces lydicus 103 (Prokaryotes > Bacteria > Actinomycetota > Streptomyces)
Derived from the reference map by orthology, which does not show that the pathway is active here.
Only part of this genome's gene assignments is listed here.

Reaction sequence 1 (genes listed for only part of it)
1) Palmitoyl-CoA => trans-Hexadec-2-enoyl-CoA. Palmitoyl-CoA + FAD <=> trans-Hexadec-2-enoyl-CoA + FADH2 (R01279, EC 1.3.8.7, 1.3.8.8). Catalysed by acyl-CoA dehydrogenase: SL103_10950, SL103_16160, SL103_21820, SL103_26315; long-chain-acyl-CoA dehydrogenase: SL103_05415, SL103_23795.
2) trans-Hexadec-2-enoyl-CoA <=> (S)-3-Hydroxyhexadecanoyl-CoA. (S)-3-Hydroxyhexadecanoyl-CoA <=> trans-Hexadec-2-enoyl-CoA + H2O (R04738, EC 4.2.1.17). Catalysed by enoyl-CoA hydratase: SL103_28665; 3-hydroxyacyl-CoA dehydrogenase / enoyl-CoA hydratase / 3-hydroxybutyryl-CoA epimerase: SL103_23785.
3) (S)-3-Hydroxyhexadecanoyl-CoA <=> 3-Oxopalmitoyl-CoA. (S)-3-Hydroxyhexadecanoyl-CoA + NAD+ <=> 3-Oxopalmitoyl-CoA + NADH + H+ (R04737, EC 1.1.1.35). Catalysed by 3-hydroxyacyl-CoA dehydrogenase / enoyl-CoA hydratase / 3-hydroxybutyryl-CoA epimerase: SL103_23785.
4) 3-Oxopalmitoyl-CoA <=> Tetradecanoyl-CoA + Acetyl-CoA. Tetradecanoyl-CoA + Acetyl-CoA <=> CoA + 3-Oxopalmitoyl-CoA (R03991, EC 2.3.1.16). Catalysed by acetyl-CoA acyltransferase: SL103_07530, SL103_15010, SL103_07640, SL103_26170.
5) Tetradecanoyl-CoA => trans-Tetradec-2-enoyl-CoA. Tetradecanoyl-CoA + FAD <=> trans-Tetradec-2-enoyl-CoA + FADH2 (R03990, EC 1.3.8.7, 1.3.8.8). Catalysed by acyl-CoA dehydrogenase: SL103_10950, SL103_16160, SL103_21820, SL103_26315; long-chain-acyl-CoA dehydrogenase: SL103_05415, SL103_23795.
6) trans-Tetradec-2-enoyl-CoA <=> (S)-3-Hydroxytetradecanoyl-CoA. (S)-3-Hydroxytetradecanoyl-CoA <=> trans-Tetradec-2-enoyl-CoA + H2O (R04740, EC 4.2.1.17). Catalysed by enoyl-CoA hydratase: SL103_28665; 3-hydroxyacyl-CoA dehydrogenase / enoyl-CoA hydratase / 3-hydroxybutyryl-CoA epimerase: SL103_23785.
7) (S)-3-Hydroxytetradecanoyl-CoA <=> 3-Oxotetradecanoyl-CoA. (S)-3-Hydroxytetradecanoyl-CoA + NAD+ <=> 3-Oxotetradecanoyl-CoA + NADH (R04739, EC 1.1.1.35). Catalysed by 3-hydroxyacyl-CoA dehydrogenase / enoyl-CoA hydratase / 3-hydroxybutyryl-CoA epimerase: SL103_23785.
8) 3-Oxotetradecanoyl-CoA <=> Lauroyl-CoA + Acetyl-CoA. Lauroyl-CoA + Acetyl-CoA <=> CoA + 3-Oxotetradecanoyl-CoA (R03858, EC 2.3.1.16). Catalysed by acetyl-CoA acyltransferase: SL103_07530, SL103_15010, SL103_07640, SL103_26170.
9) Lauroyl-CoA => 2-trans-Dodecenoyl-CoA. Lauroyl-CoA + FAD <=> 2-trans-Dodecenoyl-CoA + FADH2 (R03857, EC 1.3.8.7, 1.3.8.8). Catalysed by acyl-CoA dehydrogenase: SL103_10950, SL103_16160, SL103_21820, SL103_26315; long-chain-acyl-CoA dehydrogenase: SL103_05415, SL103_23795.
10) 2-trans-Dodecenoyl-CoA <=> (S)-3-Hydroxydodecanoyl-CoA. (S)-3-Hydroxydodecanoyl-CoA <=> 2-trans-Dodecenoyl-CoA + H2O (R04170, EC 4.2.1.17). Catalysed by enoyl-CoA hydratase: SL103_28665; 3-hydroxyacyl-CoA dehydrogenase / enoyl-CoA hydratase / 3-hydroxybutyryl-CoA epimerase: SL103_23785.
11) (S)-3-Hydroxydodecanoyl-CoA <=> 3-Oxododecanoyl-CoA. (S)-3-Hydroxydodecanoyl-CoA + NAD+ <=> 3-Oxododecanoyl-CoA + NADH + H+ (R04741, EC 1.1.1.35). Catalysed by 3-hydroxyacyl-CoA dehydrogenase / enoyl-CoA hydratase / 3-hydroxybutyryl-CoA epimerase: SL103_23785.
12) 3-Oxododecanoyl-CoA <=> Decanoyl-CoA + Acetyl-CoA. Decanoyl-CoA + Acetyl-CoA <=> CoA + 3-Oxododecanoyl-CoA (R04742, EC 2.3.1.16). Catalysed by acetyl-CoA acyltransferase: SL103_07530, SL103_15010, SL103_07640, SL103_26170.
13) Decanoyl-CoA => trans-Dec-2-enoyl-CoA. Decanoyl-CoA + FAD <=> trans-Dec-2-enoyl-CoA + FADH2 (R04754, EC 1.3.8.7, 1.3.8.8). Catalysed by acyl-CoA dehydrogenase: SL103_10950, SL103_16160, SL103_21820, SL103_26315; long-chain-acyl-CoA dehydrogenase: SL103_05415, SL103_23795.
14) trans-Dec-2-enoyl-CoA <=> (S)-Hydroxydecanoyl-CoA. (S)-Hydroxydecanoyl-CoA <=> trans-Dec-2-enoyl-CoA + H2O (R04744, EC 4.2.1.17). Catalysed by enoyl-CoA hydratase: SL103_28665; 3-hydroxyacyl-CoA dehydrogenase / enoyl-CoA hydratase / 3-hydroxybutyryl-CoA epimerase: SL103_23785.
15) (S)-Hydroxydecanoyl-CoA <=> 3-Oxodecanoyl-CoA. Reaction R04743.
16) 3-Oxodecanoyl-CoA <=> Octanoyl-CoA + Acetyl-CoA. Octanoyl-CoA + Acetyl-CoA <=> CoA + 3-Oxodecanoyl-CoA (R03778, EC 2.3.1.16). Catalysed by acetyl-CoA acyltransferase: SL103_07530, SL103_15010, SL103_07640, SL103_26170.
17) Octanoyl-CoA => trans-Oct-2-enoyl-CoA. Octanoyl-CoA + FAD <=> trans-Oct-2-enoyl-CoA + FADH2 (R03777, EC 1.3.8.7, 1.3.8.8). Catalysed by acyl-CoA dehydrogenase: SL103_10950, SL103_16160, SL103_21820, SL103_26315; long-chain-acyl-CoA dehydrogenase: SL103_05415, SL103_23795.
18) trans-Oct-2-enoyl-CoA <=> (S)-3-Hydroxyoctanoyl-CoA. (S)-3-Hydroxyoctanoyl-CoA <=> trans-Oct-2-enoyl-CoA + H2O (R04746, EC 4.2.1.17). Catalysed by enoyl-CoA hydratase: SL103_28665; 3-hydroxyacyl-CoA dehydrogenase / enoyl-CoA hydratase / 3-hydroxybutyryl-CoA epimerase: SL103_23785.
19) (S)-3-Hydroxyoctanoyl-CoA <=> 3-Oxooctanoyl-CoA. (S)-3-Hydroxyoctanoyl-CoA + NAD+ <=> 3-Oxooctanoyl-CoA + NADH + H+ (R04745, EC 1.1.1.35). Catalysed by 3-hydroxyacyl-CoA dehydrogenase / enoyl-CoA hydratase / 3-hydroxybutyryl-CoA epimerase: SL103_23785.
20) 3-Oxooctanoyl-CoA <=> Hexanoyl-CoA + Acetyl-CoA. Hexanoyl-CoA + Acetyl-CoA <=> CoA + 3-Oxooctanoyl-CoA (R04747, EC 2.3.1.16). Catalysed by acetyl-CoA acyltransferase: SL103_07530, SL103_15010, SL103_07640, SL103_26170.
21) Hexanoyl-CoA => trans-Hex-2-enoyl-CoA. Hexanoyl-CoA + FAD <=> trans-Hex-2-enoyl-CoA + FADH2 (R04751, EC 1.3.8.7, 1.3.8.8). Catalysed by acyl-CoA dehydrogenase: SL103_10950, SL103_16160, SL103_21820, SL103_26315; long-chain-acyl-CoA dehydrogenase: SL103_05415, SL103_23795.
22) trans-Hex-2-enoyl-CoA <=> (S)-Hydroxyhexanoyl-CoA. (S)-Hydroxyhexanoyl-CoA <=> trans-Hex-2-enoyl-CoA + H2O (R04749, EC 4.2.1.17). Catalysed by enoyl-CoA hydratase: SL103_28665; 3-hydroxyacyl-CoA dehydrogenase / enoyl-CoA hydratase / 3-hydroxybutyryl-CoA epimerase: SL103_23785.
23) (S)-Hydroxyhexanoyl-CoA <=> 3-Oxohexanoyl-CoA. (S)-Hydroxyhexanoyl-CoA + NAD+ <=> 3-Oxohexanoyl-CoA + NADH + H+ (R04748, EC 1.1.1.35). Catalysed by 3-hydroxyacyl-CoA dehydrogenase / enoyl-CoA hydratase / 3-hydroxybutyryl-CoA epimerase: SL103_23785.
24) 3-Oxohexanoyl-CoA <=> Butanoyl-CoA + Acetyl-CoA. Acetyl-CoA + Butanoyl-CoA <=> CoA + 3-Oxohexanoyl-CoA (R01177, EC 2.3.1.16, 2.3.1.9). Catalysed by acetyl-CoA C-acetyltransferase: SL103_03885, SL103_07530, SL103_13425, SL103_15010, SL103_22275, SL103_23790, SL103_28945; acetyl-CoA acyltransferase: SL103_07530, SL103_15010, SL103_07640, SL103_26170.
25) Butanoyl-CoA <=> Crotonoyl-CoA. Butanoyl-CoA + FAD <=> FADH2 + Crotonoyl-CoA (R01175, EC 1.3.8.7). Catalysed by acyl-CoA dehydrogenase: SL103_10950, SL103_16160, SL103_21820, SL103_26315.
26) Crotonoyl-CoA <=> (S)-3-Hydroxybutanoyl-CoA. (S)-3-Hydroxybutanoyl-CoA <=> Crotonoyl-CoA + H2O (R03026, EC 4.2.1.17). Catalysed by enoyl-CoA hydratase: SL103_28665; 3-hydroxyacyl-CoA dehydrogenase / enoyl-CoA hydratase / 3-hydroxybutyryl-CoA epimerase: SL103_23785.
27) (S)-3-Hydroxybutanoyl-CoA <=> Acetoacetyl-CoA. (S)-3-Hydroxybutanoyl-CoA + NAD+ <=> Acetoacetyl-CoA + NADH + H+ (R01975, EC 1.1.1.35). Catalysed by 3-hydroxyacyl-CoA dehydrogenase / enoyl-CoA hydratase / 3-hydroxybutyryl-CoA epimerase: SL103_23785.
28) Acetoacetyl-CoA <=> Acetyl-CoA. 2 Acetyl-CoA <=> CoA + Acetoacetyl-CoA (R00238, EC 2.3.1.16, 2.3.1.9). Catalysed by acetyl-CoA C-acetyltransferase: SL103_03885, SL103_07530, SL103_13425, SL103_15010, SL103_22275, SL103_23790, SL103_28945; acetyl-CoA acyltransferase: SL103_07530, SL103_15010, SL103_07640, SL103_26170.

Reaction sequence 2 (genes listed for only part of it)
1) Acetyl-CoA => Malonyl-CoA. ATP + Acetyl-CoA + HCO3- <=> ADP + Orthophosphate + Malonyl-CoA (R00742, EC 6.4.1.2). Catalysed by acetyl-CoA/propionyl-CoA/long-chain acyl-CoA carboxylase, biotin carboxylase, biotin carboxyl carrier protein: SL103_31085.
2) Malonyl-CoA => Malonyl-[acyl-carrier protein]. Malonyl-CoA + Acyl-carrier protein <=> CoA + Malonyl-[acyl-carrier protein] (R01626, EC 2.3.1.39). Catalysed by [acyl-carrier-protein] S-malonyltransferase: SL103_06970.
3) From the substrate of step 1: Acetyl-CoA => Acetyl-[acyl-carrier protein]. Reaction R01624.
4) Acetyl-[acyl-carrier protein] + Malonyl-[acyl-carrier protein] => Acetoacetyl-[acp]. Acetyl-[acyl-carrier protein] + Malonyl-[acyl-carrier protein] <=> Acetoacetyl-[acp] + CO2 + Acyl-carrier protein (R04355, EC 2.3.1.179). Catalysed by 3-oxoacyl-[acyl-carrier-protein] synthase II: SL103_00700, SL103_06955, SL103_17085, SL103_22215.
* Alternative to steps 3-4: Acetyl-CoA + Malonyl-[acyl-carrier protein] => Acetoacetyl-[acp]. Acetyl-CoA + Malonyl-[acyl-carrier protein] <=> Acetoacetyl-[acp] + CoA + CO2 (R10707, EC 2.3.1.180). Catalysed by 3-oxoacyl-[acyl-carrier-protein] synthase III: SL103_06965, SL103_17505, SL103_29530.

Further reactions
* Acetoacetyl-[acp] => (3R)-3-Hydroxybutanoyl-[acyl-carrier protein]. (3R)-3-Hydroxybutanoyl-[acyl-carrier protein] + NADP+ <=> Acetoacetyl-[acp] + NADPH + H+ (R04533, EC 1.1.1.100). Catalysed by 3-oxoacyl-[acyl-carrier protein] reductase: SL103_09795, SL103_09995, SL103_11190, SL103_14080, SL103_14715, SL103_15005, SL103_16680, SL103_20525, SL103_24535, SL103_25880, SL103_29620.
* Butyryl-[acp] + Malonyl-[acyl-carrier protein] => 3-Oxohexanoyl-[acp]. Butyryl-[acp] + Malonyl-[acyl-carrier protein] <=> 3-Oxohexanoyl-[acp] + CO2 + Acyl-carrier protein (R04952, EC 2.3.1.179). Catalysed by 3-oxoacyl-[acyl-carrier-protein] synthase II: SL103_00700, SL103_06955, SL103_17085, SL103_22215.
* 3-Oxohexanoyl-[acp] => (3R)-3-Hydroxyhexanoyl-[acyl-carrier protein]. (3R)-3-Hydroxyhexanoyl-[acyl-carrier protein] + NADP+ <=> 3-Oxohexanoyl-[acp] + NADPH + H+ (R04953, EC 1.1.1.100). Catalysed by 3-oxoacyl-[acyl-carrier protein] reductase: SL103_09795, SL103_09995, SL103_11190, SL103_14080, SL103_14715, SL103_15005, SL103_16680, SL103_20525, SL103_24535, SL103_25880, SL103_29620.
* Hexanoyl-[acp] + Malonyl-[acyl-carrier protein] => 3-Oxooctanoyl-[acp]. Hexanoyl-[acp] + Malonyl-[acyl-carrier protein] <=> 3-Oxooctanoyl-[acp] + CO2 + Acyl-carrier protein (R04957, EC 2.3.1.179). Catalysed by 3-oxoacyl-[acyl-carrier-protein] synthase II: SL103_00700, SL103_06955, SL103_17085, SL103_22215.
* 3-Oxooctanoyl-[acp] => (3R)-3-Hydroxyoctanoyl-[acyl-carrier protein]. (3R)-3-Hydroxyoctanoyl-[acyl-carrier protein] + NADP+ <=> 3-Oxooctanoyl-[acp] + NADPH + H+ (R04536, EC 1.1.1.100). Catalysed by 3-oxoacyl-[acyl-carrier protein] reductase: SL103_09795, SL103_09995, SL103_11190, SL103_14080, SL103_14715, SL103_15005, SL103_16680, SL103_20525, SL103_24535, SL103_25880, SL103_29620.
* Octanoyl-[acp] + Malonyl-[acyl-carrier protein] => 3-Oxodecanoyl-[acp]. Octanoyl-[acp] + Malonyl-[acyl-carrier protein] <=> 3-Oxodecanoyl-[acp] + CO2 + Acyl-carrier protein (R04960, EC 2.3.1.179). Catalysed by 3-oxoacyl-[acyl-carrier-protein] synthase II: SL103_00700, SL103_06955, SL103_17085, SL103_22215.
* 3-Oxodecanoyl-[acp] => (3R)-3-Hydroxydecanoyl-[acyl-carrier protein]. (3R)-3-Hydroxydecanoyl-[acyl-carrier protein] + NADP+ <=> 3-Oxodecanoyl-[acp] + NADPH (R04534, EC 1.1.1.100). Catalysed by 3-oxoacyl-[acyl-carrier protein] reductase: SL103_09795, SL103_09995, SL103_11190, SL103_14080, SL103_14715, SL103_15005, SL103_16680, SL103_20525, SL103_24535, SL103_25880, SL103_29620.
* Decanoyl-[acp] + Malonyl-[acyl-carrier protein] => 3-Oxododecanoyl-[acp]. Decanoyl-[acp] + Malonyl-[acyl-carrier protein] <=> 3-Oxododecanoyl-[acp] + CO2 + Acyl-carrier protein (R04963, EC 2.3.1.179). Catalysed by 3-oxoacyl-[acyl-carrier-protein] synthase II: SL103_00700, SL103_06955, SL103_17085, SL103_22215.
* 3-Oxododecanoyl-[acp] => (3R)-3-Hydroxydodecanoyl-[acyl-carrier protein]. (3R)-3-Hydroxydodecanoyl-[acyl-carrier protein] + NADP+ <=> 3-Oxododecanoyl-[acp] + NADPH + H+ (R04964, EC 1.1.1.100). Catalysed by 3-oxoacyl-[acyl-carrier protein] reductase: SL103_09795, SL103_09995, SL103_11190, SL103_14080, SL103_14715, SL103_15005, SL103_16680, SL103_20525, SL103_24535, SL103_25880, SL103_29620.
* Dodecanoyl-[acyl-carrier protein] + Malonyl-[acyl-carrier protein] => 3-Oxotetradecanoyl-[acp]. Dodecanoyl-[acyl-carrier protein] + Malonyl-[acyl-carrier protein] <=> 3-Oxotetradecanoyl-[acp] + CO2 + Acyl-carrier protein (R04726, EC 2.3.1.179). Catalysed by 3-oxoacyl-[acyl-carrier-protein] synthase II: SL103_00700, SL103_06955, SL103_17085, SL103_22215.
* 3-Oxotetradecanoyl-[acp] => (3R)-3-Hydroxytetradecanoyl-[acyl-carrier protein]. (3R)-3-Hydroxytetradecanoyl-[acyl-carrier protein] + NADP+ <=> 3-Oxotetradecanoyl-[acp] + NADPH + H+ (R04566, EC 1.1.1.100). Catalysed by 3-oxoacyl-[acyl-carrier protein] reductase: SL103_09795, SL103_09995, SL103_11190, SL103_14080, SL103_14715, SL103_15005, SL103_16680, SL103_20525, SL103_24535, SL103_25880, SL103_29620.
* Tetradecanoyl-[acp] + Malonyl-[acyl-carrier protein] => 3-Oxohexadecanoyl-[acp]. Tetradecanoyl-[acp] + Malonyl-[acyl-carrier protein] <=> 3-Oxohexadecanoyl-[acp] + CO2 + Acyl-carrier protein (R04968, EC 2.3.1.179). Catalysed by 3-oxoacyl-[acyl-carrier-protein] synthase II: SL103_00700, SL103_06955, SL103_17085, SL103_22215.
* 3-Oxohexadecanoyl-[acp] => (3R)-3-Hydroxypalmitoyl-[acyl-carrier protein]. (3R)-3-Hydroxypalmitoyl-[acyl-carrier protein] + NADP+ <=> 3-Oxohexadecanoyl-[acp] + NADPH + H+ (R04543, EC 1.1.1.100). Catalysed by 3-oxoacyl-[acyl-carrier protein] reductase: SL103_09795, SL103_09995, SL103_11190, SL103_14080, SL103_14715, SL103_15005, SL103_16680, SL103_20525, SL103_24535, SL103_25880, SL103_29620.
* Hexadecanoic acid => Palmitoyl-CoA. ATP + Hexadecanoic acid + CoA <=> AMP + Palmitoyl-CoA + Diphosphate (R01280, EC 6.2.1.3). Catalysed by long-chain-fatty-acid---CoA ligase: SL103_01750, SL103_05070, SL103_06260, SL103_08610, SL103_10940, SL103_13375, SL103_23290, SL103_24075.
* Hexadecanoyl-[acp] => 3-Oxostearoyl-[acp]. Hexadecanoyl-[acp] + Malonyl-[acyl-carrier protein] <=> 3-Oxostearoyl-[acp] + Acyl-carrier protein + CO2 (R07762, EC 2.3.1.179). Catalysed by 3-oxoacyl-[acyl-carrier-protein] synthase II: SL103_00700, SL103_06955, SL103_17085, SL103_22215.
* 3-Oxostearoyl-[acp] => (3R)-3-Hydroxyoctadecanoyl-[acyl-carrier protein]. 3-Oxostearoyl-[acp] + NADPH + H+ <=> (3R)-3-Hydroxyoctadecanoyl-[acyl-carrier protein] + NADP+ (R07763, EC 1.1.1.100). Catalysed by 3-oxoacyl-[acyl-carrier protein] reductase: SL103_09795, SL103_09995, SL103_11190, SL103_14080, SL103_14715, SL103_15005, SL103_16680, SL103_20525, SL103_24535, SL103_25880, SL103_29620.
* Links Octadecanoyl-[acyl-carrier protein] and Oleoyl-[acyl-carrier protein]. Octadecanoyl-[acyl-carrier protein] + 2 Reduced ferredoxin + Oxygen + 2 H+ <=> Oleoyl-[acyl-carrier protein] + 2 Oxidized ferredoxin + 2 H2O (R03370, EC 1.14.19.2). Catalysed by acyl-[acyl-carrier protein] desaturase: SL103_05865.

The pathway described above: Fatty acid metabolism - Streptomyces lydicus 103
KEGG pathway slc01212
Class: Pathway map

Modules complete in this genome
* beta-Oxidation, acyl-CoA synthesis (M00086)
* beta-Oxidation (M00087)
